Pathway: Valine, leucine and isoleucine degradation - Yersinia pestis PBM19
KEGG pathway ypw00280
Organism: Yersinia pestis PBM19 (Prokaryotes > Bacteria > Enterobacteria > Yersinia)
Genes are placed on KEGG's reference pathway by orthology. The organism may not use every step.
Class: Metabolism > Amino acid metabolism

[Reactions]
  L-Leucine <=> 4-Methyl-2-oxopentanoate. L-Leucine + 2-Oxoglutarate <=> 4-Methyl-2-oxopentanoate + L-Glutamate (R01090, EC 2.6.1.42). Catalysed by branched-chain amino acid aminotransferase: ilvE (CH59_1840).
  Enzyme N6-(dihydrolipoyl)lysine => Enzyme N6-(lipoyl)lysine. Enzyme N6-(dihydrolipoyl)lysine + NAD+ <=> Enzyme N6-(lipoyl)lysine + NADH + H+ (R07618, EC 1.8.1.4). Catalysed by dihydrolipoyl dehydrogenase: CH59_1864, lpdA (CH59_2631).
  2-Methylbut-2-enoyl-CoA => (2S,3S)-3-Hydroxy-2-methylbutanoyl-CoA. (2S,3S)-3-Hydroxy-2-methylbutanoyl-CoA <=> 2-Methylbut-2-enoyl-CoA + H2O (R04204, EC 4.2.1.17). Catalysed by 3-hydroxyacyl-CoA dehydrogenase / enoyl-CoA hydratase / 3-hydroxybutyryl-CoA epimerase: fadJ (CH59_3634); 3-hydroxyacyl-CoA dehydrogenase / enoyl-CoA hydratase / 3-hydroxybutyryl-CoA epimerase / enoyl-CoA isomerase: fadB (CH59_1700).
  (2S,3S)-3-Hydroxy-2-methylbutanoyl-CoA <=> 2-Methylacetoacetyl-CoA. (2S,3S)-3-Hydroxy-2-methylbutanoyl-CoA + NAD+ <=> 2-Methylacetoacetyl-CoA + NADH + H+ (R04203, EC 1.1.1.35). Catalysed by 3-hydroxyacyl-CoA dehydrogenase / enoyl-CoA hydratase / 3-hydroxybutyryl-CoA epimerase: fadJ; 3-hydroxyacyl-CoA dehydrogenase / enoyl-CoA hydratase / 3-hydroxybutyryl-CoA epimerase / enoyl-CoA isomerase: fadB.
  2-Methylacetoacetyl-CoA => Propanoyl-CoA + Acetyl-CoA. Propanoyl-CoA + Acetyl-CoA <=> CoA + 2-Methylacetoacetyl-CoA (R00927, EC 2.3.1.16). Catalysed by acetyl-CoA acyltransferase: fadA (CH59_1701), fadI (CH59_3633).
  Acetyl-CoA <=> Acetoacetyl-CoA. 2 Acetyl-CoA <=> CoA + Acetoacetyl-CoA (R00238, EC 2.3.1.16). Catalysed by acetyl-CoA acyltransferase: fadA, fadI.
  Acetyl-CoA + Acetoacetyl-CoA => (S)-3-Hydroxy-3-methylglutaryl-CoA. (S)-3-Hydroxy-3-methylglutaryl-CoA + CoA <=> Acetyl-CoA + H2O + Acetoacetyl-CoA (R01978, EC 2.3.3.10). Catalysed by hydroxymethylglutaryl-CoA synthase: CH59_382.
  2-Methylprop-2-enoyl-CoA => (S)-3-Hydroxyisobutyryl-CoA. 2-Methylprop-2-enoyl-CoA + H2O <=> (S)-3-Hydroxyisobutyryl-CoA (R04224, EC 4.2.1.17). Catalysed by 3-hydroxyacyl-CoA dehydrogenase / enoyl-CoA hydratase / 3-hydroxybutyryl-CoA epimerase: fadJ; 3-hydroxyacyl-CoA dehydrogenase / enoyl-CoA hydratase / 3-hydroxybutyryl-CoA epimerase / enoyl-CoA isomerase: fadB.
  3-Methylcrotonyl-CoA <=> 3-Hydroxyisovaleryl-CoA. 3-Hydroxyisovaleryl-CoA <=> 3-Methylcrotonyl-CoA + H2O (R04137, EC 4.2.1.17). Catalysed by 3-hydroxyacyl-CoA dehydrogenase / enoyl-CoA hydratase / 3-hydroxybutyryl-CoA epimerase: fadJ; 3-hydroxyacyl-CoA dehydrogenase / enoyl-CoA hydratase / 3-hydroxybutyryl-CoA epimerase / enoyl-CoA isomerase: fadB.
  L-Valine <=> 3-Methyl-2-oxobutanoic acid. L-Valine + 2-Oxoglutarate <=> 3-Methyl-2-oxobutanoic acid + L-Glutamate (R01214, EC 2.6.1.42). Catalysed by branched-chain amino acid aminotransferase: ilvE.
  2-Methyl-3-oxopropanoate => Propanoyl-CoA. 2-Methyl-3-oxopropanoate + CoA + NAD+ <=> Propanoyl-CoA + CO2 + NADH + H+ (R00922, EC 1.2.1.27). Catalysed by malonate-semialdehyde dehydrogenase (acetylating) / methylmalonate-semialdehyde dehydrogenase: mmsA (CH59_3448).
  L-Isoleucine <=> (S)-3-Methyl-2-oxopentanoic acid. L-Isoleucine + 2-Oxoglutarate <=> (S)-3-Methyl-2-oxopentanoic acid + L-Glutamate (R02199, EC 2.6.1.42). Catalysed by branched-chain amino acid aminotransferase: ilvE.
